Pantothenate and CoA biosynthesis in Lancefieldella rimae ATCC 49626
Subsystem of 553184.4 (emmamglass/ProbioticsAndWomensHealth), a genome-scale metabolic model of Lancefieldella rimae ATCC 49626. It holds 10 reactions and 7 genes.
The model file names no subsystems; reactions are grouped by the subsystem or pathway that their identifiers have in BiGG, VMH, KEGG or MetaCyc, so a group may be only a fragment of its pathway.
Gene identifiers with a prefix, such as apv:Apar_1247, appear to be sequence matches in KEGG and can belong to other species.

- apo-ACP + CoA <-> Adenosine 3-5-bisphosphate + ACP in the cytosol. CoA:apo-[acyl-carrier-protein] pantetheinephosphotransferase (EC 2.7.8.-, 2.7.8.7), encoded by apv:Apar_1247.
- NADP + Pantoate <-> 2-Dehydropantoate + NADPH + H+ in the cytosol. (R)-Pantoate:NADP+ 2-oxidoreductase (EC 1.1.1.169), encoded by sdz:Asd1617_00381.
- Pantetheine + ATP <-> Phosphopantetheine + ADP + H+ in the cytosol. ATP:pantothenate 4'-phosphotransferase (EC 2.7.1.33, 2.7.1.34), encoded by apv:Apar_0113.
- Phosphopantetheine + ATP -> Dephospho-CoA + PPi in the cytosol. Pantetheine-Phosphate Adenylyltransferase (EC 2.7.7.3), encoded by apv:Apar_0858.
- ATP + Dephospho-CoA -> ADP + CoA + H+ in the cytosol. Dephospho-Coa Kinase (EC 2.7.1.24), encoded by pcat:Pcatena_05820.
- H2O + Dephospho-CoA <-> AMP + 2 H+ + Phosphopantetheine in the cytosol. Dephospho-CoA nucleotidohydrolase (EC 3.6.1.9), encoded by roo:G5S37_30000.
- ATP + PAN <-> ADP + H+ + 4-phosphopantothenate in the cytosol. ATP:pantothenate 4'-phosphotransferase (EC 2.7.1.33), encoded by apv:Apar_0113.
- 4-phosphopantothenate + CTP + L-Cysteine -> PPi + CMP + 2 H+ + (R)-4'-Phosphopantothenoyl-L-cysteine in the cytosol. (R)-4'-Phosphopantothenate:L-Cysteine Ligase (EC 6.3.2.5), encoded by apv:Apar_0734.
- (R)-4'-Phosphopantothenoyl-L-cysteine + H+ -> CO2 + Phosphopantetheine in the cytosol. N-[(R)-4'-Phosphopantothenoyl]-L-cysteine carboxy-lyase (EC 4.1.1.36), encoded by apv:Apar_0734.
- N-Pantothenoylcysteine + ATP <-> ADP + H+ + (R)-4'-Phosphopantothenoyl-L-cysteine in the cytosol. ATP:pantothenate 4'-phosphotransferase (EC 2.7.1.33), encoded by apv:Apar_0113.